A KEGG organism pathway
Organism: Pukyongiella litopenaei (Prokaryotes > Bacteria > Alphaproteobacteria > Pukyongiella) (part 2 of 8)
Projected from a reference pathway through KEGG orthologs, so not all of it need apply to this organism.

## Reaction sequence 7
1) L-Aspartate <=> 4-Phospho-L-aspartate. ATP + L-Aspartate <=> ADP + 4-Phospho-L-aspartate (R00480, EC 2.7.2.4). Catalysed by aspartate kinase: C6Y53_02915.
2) 4-Phospho-L-aspartate <=> L-Aspartate 4-semialdehyde. L-Aspartate 4-semialdehyde + Orthophosphate + NADP+ <=> 4-Phospho-L-aspartate + NADPH + H+ (R02291, EC 1.2.1.11). Catalysed by aspartate-semialdehyde dehydrogenase: C6Y53_05630.
3) L-Aspartate 4-semialdehyde <=> (2S,4S)-4-Hydroxy-2,3,4,5-tetrahydrodipicolinate. L-Aspartate 4-semialdehyde + Pyruvate <=> (2S,4S)-4-Hydroxy-2,3,4,5-tetrahydrodipicolinate + H2O (R10147, EC 4.3.3.7). Catalysed by 4-hydroxy-tetrahydrodipicolinate synthase: C6Y53_00435, C6Y53_13770, C6Y53_15120, C6Y53_19820.
4) (2S,4S)-4-Hydroxy-2,3,4,5-tetrahydrodipicolinate <=> 2,3,4,5-Tetrahydrodipicolinate. 2,3,4,5-Tetrahydrodipicolinate + NAD+ + H2O <=> (2S,4S)-4-Hydroxy-2,3,4,5-tetrahydrodipicolinate + NADH + H+ (R04198, EC 1.17.1.8). Catalysed by 4-hydroxy-tetrahydrodipicolinate reductase: C6Y53_08685. Alternatively: 2,3,4,5-Tetrahydrodipicolinate + NADP+ + H2O <=> (2S,4S)-4-Hydroxy-2,3,4,5-tetrahydrodipicolinate + NADPH + H+ (R04199, EC 1.17.1.8). Catalysed by 4-hydroxy-tetrahydrodipicolinate reductase: C6Y53_08685.
5) 2,3,4,5-Tetrahydrodipicolinate <=> N-Succinyl-2-L-amino-6-oxoheptanedioate. Succinyl-CoA + 2,3,4,5-Tetrahydrodipicolinate + H2O <=> CoA + N-Succinyl-2-L-amino-6-oxoheptanedioate (R04365, EC 2.3.1.117). Catalysed by 2,3,4,5-tetrahydropyridine-2,6-dicarboxylate N-succinyltransferase: dapD (C6Y53_13335).
6) N-Succinyl-2-L-amino-6-oxoheptanedioate <=> N-Succinyl-LL-2,6-diaminoheptanedioate. N-Succinyl-LL-2,6-diaminoheptanedioate + 2-Oxoglutarate <=> N-Succinyl-2-L-amino-6-oxoheptanedioate + L-Glutamate (R04475, EC 2.6.1.17). Catalysed by acetylornithine/N-succinyldiaminopimelate aminotransferase: C6Y53_14215.
7) N-Succinyl-LL-2,6-diaminoheptanedioate <=> LL-2,6-Diaminoheptanedioate. N-Succinyl-LL-2,6-diaminoheptanedioate + H2O <=> Succinate + LL-2,6-Diaminoheptanedioate (R02734, EC 3.5.1.18). Catalysed by succinyl-diaminopimelate desuccinylase: dapE (C6Y53_13320).
8) LL-2,6-Diaminoheptanedioate <=> meso-2,6-Diaminoheptanedioate (R02735, EC 5.1.1.7). Catalysed by diaminopimelate epimerase: C6Y53_10025.
9) meso-2,6-Diaminoheptanedioate <=> L-Lysine. meso-2,6-Diaminoheptanedioate <=> L-Lysine + CO2 (R00451, EC 4.1.1.20). Catalysed by diaminopimelate decarboxylase: lysA (C6Y53_08025).

## Reaction sequence 8
1) Cob(II)yrinate a,c diamide <=> Adenosyl cobyrinate a,c diamide. 2 ATP + 2 Cob(II)yrinate a,c diamide + [Reduced NADPH---hemoprotein reductase] <=> 2 Triphosphate + 2 Adenosyl cobyrinate a,c diamide + [Oxidized NADPH---hemoprotein reductase] (R12184, EC 2.5.1.17). Catalysed by cob(I)alamin adenosyltransferase: C6Y53_12480; cob(I)alamin adenosyltransferase: cobO (C6Y53_14660).
2) Adenosyl cobyrinate a,c diamide <=> Adenosyl cobyrinate hexaamide. Adenosyl cobyrinate a,c diamide + 4 L-Glutamine + 4 ATP + 4 H2O <=> Adenosyl cobyrinate hexaamide + 4 L-Glutamate + 4 Orthophosphate + 4 ADP (R05225, EC 6.3.5.10). Catalysed by adenosylcobyric acid synthase: C6Y53_02455.
3) Adenosyl cobyrinate hexaamide <=> Adenosyl cobinamide. ATP + Adenosyl cobyrinate hexaamide + (R)-1-Aminopropan-2-ol <=> ADP + Orthophosphate + Adenosyl cobinamide (R07302, EC 6.3.1.10). Catalysed by adenosylcobinamide-phosphate synthase: C6Y53_03365.
4) Adenosyl cobinamide <=> Adenosyl cobinamide phosphate. Adenosyl cobinamide + ATP <=> Adenosyl cobinamide phosphate + ADP (R05221, EC 2.7.1.156). Catalysed by adenosylcobinamide kinase / adenosylcobinamide-phosphate guanylyltransferase: cobU (C6Y53_07925). Alternatively: Adenosyl cobinamide + GTP <=> Adenosyl cobinamide phosphate + GDP (R06558, EC 2.7.1.156). Catalysed by adenosylcobinamide kinase / adenosylcobinamide-phosphate guanylyltransferase: cobU.
- Alternative to steps 3-4: Adenosyl cobyrinate hexaamide <=> Adenosyl cobinamide phosphate. Adenosyl cobyrinate hexaamide + D-1-Aminopropan-2-ol O-phosphate + ATP <=> Adenosyl cobinamide phosphate + ADP + Orthophosphate (R06529, EC 6.3.1.10). Catalysed by adenosylcobinamide-phosphate synthase: C6Y53_03365.
5) Adenosyl cobinamide phosphate <=> Adenosine-GDP-cobinamide. Adenosyl cobinamide phosphate + GTP <=> Adenosine-GDP-cobinamide + Diphosphate (R05222, EC 2.7.7.62). Catalysed by adenosylcobinamide kinase / adenosylcobinamide-phosphate guanylyltransferase: cobU.
6) New starting compound: Dimethylbenzimidazole <=> N1-(5-Phospho-alpha-D-ribosyl)-5,6-dimethylbenzimidazole. Nicotinate D-ribonucleotide + Dimethylbenzimidazole <=> Nicotinate + N1-(5-Phospho-alpha-D-ribosyl)-5,6-dimethylbenzimidazole + H+ (R04148, EC 2.4.2.21). Catalysed by nicotinate-nucleotide--dimethylbenzimidazole phosphoribosyltransferase: cobT (C6Y53_00960).
7) N1-(5-Phospho-alpha-D-ribosyl)-5,6-dimethylbenzimidazole <=> alpha-Ribazole. N1-(5-Phospho-alpha-D-ribosyl)-5,6-dimethylbenzimidazole + H2O <=> alpha-Ribazole + Orthophosphate (R04594, EC 3.1.3.73). Catalysed by alpha-ribazole phosphatase: C6Y53_07930.
8) Adenosine-GDP-cobinamide + alpha-Ribazole <=> Cobamide coenzyme. Cobamide coenzyme + GMP <=> Adenosine-GDP-cobinamide + alpha-Ribazole (R05223, EC 2.7.8.26). Catalysed by adenosylcobinamide-GDP ribazoletransferase: C6Y53_00965.

## Reaction sequence 9
1) D-Glyceraldehyde 3-phosphate + Pyruvate <=> 1-Deoxy-D-xylulose 5-phosphate. Pyruvate + D-Glyceraldehyde 3-phosphate <=> 1-Deoxy-D-xylulose 5-phosphate + CO2 (R05636, EC 2.2.1.7). Catalysed by 1-deoxy-D-xylulose-5-phosphate synthase: dxs (C6Y53_14705).
2) 1-Deoxy-D-xylulose 5-phosphate <=> 2-C-Methyl-D-erythritol 4-phosphate. 2-C-Methyl-D-erythritol 4-phosphate + NADP+ <=> 1-Deoxy-D-xylulose 5-phosphate + NADPH + H+ (R05688, EC 1.1.1.267). Catalysed by 1-deoxy-D-xylulose-5-phosphate reductoisomerase: C6Y53_16630.
3) 2-C-Methyl-D-erythritol 4-phosphate <=> 4-(Cytidine 5'-diphospho)-2-C-methyl-D-erythritol. 2-C-Methyl-D-erythritol 4-phosphate + CTP <=> 4-(Cytidine 5'-diphospho)-2-C-methyl-D-erythritol + Diphosphate (R05633, EC 2.7.7.60). Catalysed by 2-C-methyl-D-erythritol 4-phosphate cytidylyltransferase / 2-C-methyl-D-erythritol 2,4-cyclodiphosphate synthase: C6Y53_18260.
4) 4-(Cytidine 5'-diphospho)-2-C-methyl-D-erythritol <=> 2-Phospho-4-(cytidine 5'-diphospho)-2-C-methyl-D-erythritol. 4-(Cytidine 5'-diphospho)-2-C-methyl-D-erythritol + ATP <=> 2-Phospho-4-(cytidine 5'-diphospho)-2-C-methyl-D-erythritol + ADP (R05634, EC 2.7.1.148). Catalysed by 4-diphosphocytidyl-2-C-methyl-D-erythritol kinase: C6Y53_11770.
5) 2-Phospho-4-(cytidine 5'-diphospho)-2-C-methyl-D-erythritol <=> 2-C-Methyl-D-erythritol 2,4-cyclodiphosphate. 2-Phospho-4-(cytidine 5'-diphospho)-2-C-methyl-D-erythritol <=> 2-C-Methyl-D-erythritol 2,4-cyclodiphosphate + CMP (R05637, EC 4.6.1.12). Catalysed by 2-C-methyl-D-erythritol 4-phosphate cytidylyltransferase / 2-C-methyl-D-erythritol 2,4-cyclodiphosphate synthase: C6Y53_18260.
6) 2-C-Methyl-D-erythritol 2,4-cyclodiphosphate <=> 1-Hydroxy-2-methyl-2-butenyl 4-diphosphate. 2-C-Methyl-D-erythritol 2,4-cyclodiphosphate + 2 Reduced ferredoxin <=> 1-Hydroxy-2-methyl-2-butenyl 4-diphosphate + H2O + 2 Oxidized ferredoxin (R08689, EC 1.17.7.1). Catalysed by (E)-4-hydroxy-3-methylbut-2-enyl-diphosphate synthase: ispG (C6Y53_16160). Alternatively: 1-Hydroxy-2-methyl-2-butenyl 4-diphosphate + H2O + Oxidized flavodoxin <=> 2-C-Methyl-D-erythritol 2,4-cyclodiphosphate + Reduced flavodoxin (R10859, EC 1.17.7.3). Catalysed by (E)-4-hydroxy-3-methylbut-2-enyl-diphosphate synthase: ispG.
7) 1-Hydroxy-2-methyl-2-butenyl 4-diphosphate <=> Isopentenyl diphosphate. 1-Hydroxy-2-methyl-2-butenyl 4-diphosphate + 2 Reduced ferredoxin + 2 H+ <=> Isopentenyl diphosphate + 2 Oxidized ferredoxin + H2O (R05884, EC 1.17.7.4). Catalysed by 4-hydroxy-3-methylbut-2-en-1-yl diphosphate reductase: ispH (C6Y53_12310).
8) Isopentenyl diphosphate <=> Dimethylallyl diphosphate (R01123, EC 5.3.3.2). Catalysed by isopentenyl-diphosphate Delta-isomerase: C6Y53_15325.

## Reaction sequence 10
1) ADP <=> dADP. dADP + Thioredoxin disulfide + H2O <=> Thioredoxin + ADP (R02017, EC 1.17.4.1). Catalysed by ribonucleoside-diphosphate reductase alpha chain: C6Y53_03775, C6Y53_17165, nrdE (C6Y53_17260); ribonucleoside-diphosphate reductase beta chain: nrdF (C6Y53_17255).
2) dADP <=> dATP. ATP + dADP <=> ADP + dATP (R01137, EC 2.7.4.6). Catalysed by nucleoside-diphosphate kinase: C6Y53_17895.
3) New starting compound: GDP <=> dGDP. dGDP + Thioredoxin disulfide + H2O <=> GDP + Thioredoxin (R02019, EC 1.17.4.1). Catalysed by ribonucleoside-diphosphate reductase alpha chain: C6Y53_03775, C6Y53_17165, nrdE; ribonucleoside-diphosphate reductase beta chain: nrdF.
4) dGDP <=> dGTP. ATP + dGDP <=> ADP + dGTP (R01857, EC 2.7.4.6). Catalysed by nucleoside-diphosphate kinase: C6Y53_17895.
5) New starting compound: CDP <=> dCDP. dCDP + Thioredoxin disulfide + H2O <=> Thioredoxin + CDP (R02024, EC 1.17.4.1). Catalysed by ribonucleoside-diphosphate reductase alpha chain: C6Y53_03775, C6Y53_17165, nrdE; ribonucleoside-diphosphate reductase beta chain: nrdF.
6) dCDP <=> dCTP. ATP + dCDP <=> ADP + dCTP (R02326, EC 2.7.4.6). Catalysed by nucleoside-diphosphate kinase: C6Y53_17895.
7) New starting compound: UDP <=> dUDP. dUDP + Thioredoxin disulfide + H2O <=> Thioredoxin + UDP (R02018, EC 1.17.4.1). Catalysed by ribonucleoside-diphosphate reductase alpha chain: C6Y53_03775, C6Y53_17165, nrdE; ribonucleoside-diphosphate reductase beta chain: nrdF.
8) dUDP <=> dUTP. ATP + dUDP <=> ADP + dUTP (R02331, EC 2.7.4.6). Catalysed by nucleoside-diphosphate kinase: C6Y53_17895.

## Reaction sequence 11
1) Oxaloacetate <=> Phosphoenolpyruvate. ATP + Oxaloacetate <=> ADP + Phosphoenolpyruvate + CO2 (R00341, EC 4.1.1.49). Catalysed by phosphoenolpyruvate carboxykinase (ATP): C6Y53_12420.
2) Phosphoenolpyruvate <=> 2-Phospho-D-glycerate. 2-Phospho-D-glycerate <=> Phosphoenolpyruvate + H2O (R00658, EC 4.2.1.11). Catalysed by enolase 1/2/3: C6Y53_18710.
3) 2-Phospho-D-glycerate <=> 3-Phospho-D-glycerate (R01518, EC 5.4.2.11, 5.4.2.12). Catalysed by 2,3-bisphosphoglycerate-independent phosphoglycerate mutase: C6Y53_04195; 2,3-bisphosphoglycerate-dependent phosphoglycerate mutase: C6Y53_18445.
4) 3-Phospho-D-glycerate <=> 3-Phospho-D-glyceroyl phosphate. ATP + 3-Phospho-D-glycerate <=> ADP + 3-Phospho-D-glyceroyl phosphate (R01512, EC 2.7.2.3). Catalysed by phosphoglycerate kinase: C6Y53_13890.
5) 3-Phospho-D-glyceroyl phosphate <=> D-Glyceraldehyde 3-phosphate. D-Glyceraldehyde 3-phosphate + Orthophosphate + NAD+ <=> 3-Phospho-D-glyceroyl phosphate + NADH + H+ (R01061, EC 1.2.1.12). Catalysed by glyceraldehyde 3-phosphate dehydrogenase (phosphorylating): gap (C6Y53_15015), gap (C6Y53_15465), C6Y53_15530.
6) D-Glyceraldehyde 3-phosphate <=> Glycerone phosphate (R01015, EC 5.3.1.1). Catalysed by triosephosphate isomerase (TIM): C6Y53_04250.
7) Glycerone phosphate + D-Glyceraldehyde 3-phosphate <=> D-Fructose 1,6-bisphosphate. D-Fructose 1,6-bisphosphate <=> Glycerone phosphate + D-Glyceraldehyde 3-phosphate (R01068, EC 4.1.2.13). Catalysed by fructose-bisphosphate aldolase, class I: C6Y53_01820.
8) D-Fructose 1,6-bisphosphate <=> D-Fructose 6-phosphate. D-Fructose 1,6-bisphosphate + H2O <=> D-Fructose 6-phosphate + Orthophosphate (R00762, EC 3.1.3.11). Catalysed by fructose-1,6-bisphosphatase II / sedoheptulose-1,7-bisphosphatase: glpX (C6Y53_00080).

## Reaction sequence 12
1) Phosphoenolpyruvate + D-Erythrose 4-phosphate <=> 2-Dehydro-3-deoxy-D-arabino-heptonate 7-phosphate. Phosphoenolpyruvate + D-Erythrose 4-phosphate + H2O <=> 2-Dehydro-3-deoxy-D-arabino-heptonate 7-phosphate + Orthophosphate (R01826, EC 2.5.1.54). Catalysed by 3-deoxy-7-phosphoheptulonate synthase: C6Y53_01105.
2) 2-Dehydro-3-deoxy-D-arabino-heptonate 7-phosphate <=> 3-Dehydroquinate. 2-Dehydro-3-deoxy-D-arabino-heptonate 7-phosphate <=> 3-Dehydroquinate + Orthophosphate (R03083, EC 4.2.3.4). Catalysed by 3-dehydroquinate synthase: C6Y53_16565.
3) 3-Dehydroquinate <=> 3-Dehydroshikimate. 3-Dehydroquinate <=> 3-Dehydroshikimate + H2O (R03084, EC 4.2.1.10). Catalysed by 3-dehydroquinate dehydratase II: aroQ (C6Y53_18460).
4) 3-Dehydroshikimate <=> Shikimate. Shikimate + NADP+ <=> 3-Dehydroshikimate + NADPH + H+ (R02413, EC 1.1.1.25). Catalysed by shikimate dehydrogenase: C6Y53_09100.
5) Shikimate <=> Shikimate 3-phosphate. ATP + Shikimate <=> ADP + Shikimate 3-phosphate (R02412, EC 2.7.1.71). Catalysed by shikimate kinase: C6Y53_16560.
6) Shikimate 3-phosphate <=> 5-O-(1-Carboxyvinyl)-3-phosphoshikimate. Phosphoenolpyruvate + Shikimate 3-phosphate <=> Orthophosphate + 5-O-(1-Carboxyvinyl)-3-phosphoshikimate (R03460, EC 2.5.1.19). Catalysed by 3-phosphoshikimate 1-carboxyvinyltransferase: aroA (C6Y53_10865).
7) 5-O-(1-Carboxyvinyl)-3-phosphoshikimate <=> Chorismate. 5-O-(1-Carboxyvinyl)-3-phosphoshikimate <=> Chorismate + Orthophosphate (R01714, EC 4.2.3.5). Catalysed by chorismate synthase: aroC (C6Y53_11705).

## Reaction sequence 13
1) D-Fructose 6-phosphate <=> D-Glucosamine 6-phosphate. L-Glutamine + D-Fructose 6-phosphate <=> L-Glutamate + D-Glucosamine 6-phosphate (R00768, EC 2.6.1.16). Catalysed by glutamine---fructose-6-phosphate transaminase (isomerizing): glmS (C6Y53_05545).
2) D-Glucosamine 6-phosphate <=> alpha-D-Glucosamine 1-phosphate. alpha-D-Glucosamine 1-phosphate <=> D-Glucosamine 6-phosphate (R02060, EC 5.4.2.10). Catalysed by phosphoglucosamine mutase: C6Y53_14155.
3) alpha-D-Glucosamine 1-phosphate <=> N-Acetyl-alpha-D-glucosamine 1-phosphate. Acetyl-CoA + alpha-D-Glucosamine 1-phosphate <=> CoA + N-Acetyl-alpha-D-glucosamine 1-phosphate (R05332, EC 2.3.1.157). Catalysed by bifunctional UDP-N-acetylglucosamine pyrophosphorylase / glucosamine-1-phosphate N-acetyltransferase: glmU (C6Y53_05540).
4) N-Acetyl-alpha-D-glucosamine 1-phosphate <=> UDP-N-acetyl-alpha-D-glucosamine. UTP + N-Acetyl-alpha-D-glucosamine 1-phosphate <=> Diphosphate + UDP-N-acetyl-alpha-D-glucosamine (R00416, EC 2.7.7.23). Catalysed by bifunctional UDP-N-acetylglucosamine pyrophosphorylase / glucosamine-1-phosphate N-acetyltransferase: glmU.
5) UDP-N-acetyl-alpha-D-glucosamine <=> UDP-N-acetyl-3-(1-carboxyvinyl)-D-glucosamine. Phosphoenolpyruvate + UDP-N-acetyl-alpha-D-glucosamine <=> UDP-N-acetyl-3-(1-carboxyvinyl)-D-glucosamine + Orthophosphate (R00660, EC 2.5.1.7). Catalysed by UDP-N-acetylglucosamine 1-carboxyvinyltransferase: murA (C6Y53_14510).
6) UDP-N-acetyl-3-(1-carboxyvinyl)-D-glucosamine <=> UDP-N-acetylmuramate. UDP-N-acetylmuramate + NAD+ <=> UDP-N-acetyl-3-(1-carboxyvinyl)-D-glucosamine + NADH + H+ (R03191, EC 1.3.1.98). Catalysed by UDP-N-acetylmuramate dehydrogenase: murB (C6Y53_02730). Alternatively: UDP-N-acetylmuramate + NADP+ <=> UDP-N-acetyl-3-(1-carboxyvinyl)-D-glucosamine + NADPH + H+ (R03192, EC 1.3.1.98). Catalysed by UDP-N-acetylmuramate dehydrogenase: murB.

## Reaction sequence 14
1) Chorismate <=> Anthranilate. Chorismate + Ammonia <=> Anthranilate + Pyruvate + H2O (R00985, EC 4.1.3.27). Catalysed by anthranilate synthase: C6Y53_15975. Alternatively: Chorismate + L-Glutamine <=> Anthranilate + Pyruvate + L-Glutamate (R00986, EC 4.1.3.27). Catalysed by anthranilate synthase: C6Y53_15975.
2) Anthranilate <=> N-(5-Phospho-D-ribosyl)anthranilate. N-(5-Phospho-D-ribosyl)anthranilate + Diphosphate <=> Anthranilate + 5-Phospho-alpha-D-ribose 1-diphosphate (R01073, EC 2.4.2.18). Catalysed by anthranilate phosphoribosyltransferase: trpD (C6Y53_17110).
3) N-(5-Phospho-D-ribosyl)anthranilate <=> 1-(2-Carboxyphenylamino)-1-deoxy-D-ribulose 5-phosphate (R03509, EC 5.3.1.24). Catalysed by phosphoribosylanthranilate isomerase: C6Y53_01795.
4) 1-(2-Carboxyphenylamino)-1-deoxy-D-ribulose 5-phosphate <=> Indoleglycerol phosphate. 1-(2-Carboxyphenylamino)-1-deoxy-D-ribulose 5-phosphate <=> Indoleglycerol phosphate + CO2 + H2O (R03508, EC 4.1.1.48). Catalysed by indole-3-glycerol phosphate synthase: trpC (C6Y53_19840).
5) Indoleglycerol phosphate <=> L-Tryptophan. L-Serine + Indoleglycerol phosphate <=> L-Tryptophan + D-Glyceraldehyde 3-phosphate + H2O (R02722, EC 4.2.1.20). Catalysed by tryptophan synthase alpha chain: C6Y53_15440; tryptophan synthase beta chain: trpB (C6Y53_01790).

## Reaction sequence 15
1) UDP <=> dUDP. Reaction R02018 (C6Y53_03775, C6Y53_17165, nrdE, nrdF), as in step 7 of reaction sequence 10.
2) dUDP <=> dUTP. Reaction R02331 (C6Y53_17895), as in step 8 of reaction sequence 10.
3) dUTP <=> dUMP. dUTP + H2O <=> dUMP + Diphosphate (R02100, EC 3.6.1.23). Catalysed by dUTP diphosphatase: C6Y53_07910.
4) dUMP <=> dTMP. 5,10-Methylenetetrahydrofolate + dUMP + NADPH + H+ <=> Tetrahydrofolate + dTMP + NADP+ (R06613, EC 2.1.1.148). Catalysed by thymidylate synthase (FAD): C6Y53_01630.
5) dTMP <=> dTDP. ATP + dTMP <=> ADP + dTDP (R02094, EC 2.7.4.9). Catalysed by dTMP kinase: tmk (C6Y53_05985).
6) dTDP <=> dTTP. ATP + dTDP <=> ADP + dTTP (R02093, EC 2.7.4.6). Catalysed by nucleoside-diphosphate kinase: C6Y53_17895.

## Reaction sequence 16 (genes listed for only part of it)
1) AMP <=> IMP. Reaction R00181. No gene is listed for this step.
2) IMP <=> Inosine. IMP + H2O <=> Inosine + Orthophosphate (R01126, EC 3.1.3.5). Catalysed by 5'/3'-nucleotidase: surE (C6Y53_04740); 5'-nucleotidase / UDP-sugar diphosphatase: C6Y53_17695.
3) From the substrate of step 1: AMP <=> Adenosine. AMP + H2O <=> Adenosine + Orthophosphate (R00183, EC 3.1.3.5). Catalysed by 5'/3'-nucleotidase: surE; 5'-nucleotidase / UDP-sugar diphosphatase: C6Y53_17695.
4) Adenosine <=> Inosine. Adenosine + H2O <=> Inosine + Ammonia (R01560, EC 3.5.4.4). Catalysed by purine-nucleoside/S-methyl-5'-thioadenosine phosphorylase / adenosine deaminase: pgeF (C6Y53_02665).
5) Inosine <=> Hypoxanthine. Inosine + Orthophosphate <=> Hypoxanthine + alpha-D-Ribose 1-phosphate (R01863, EC 2.4.2.1). Catalysed by purine-nucleoside phosphorylase: deoD (C6Y53_10585); purine-nucleoside/S-methyl-5'-thioadenosine phosphorylase / adenosine deaminase: pgeF.
6) Hypoxanthine <=> Xanthine. Hypoxanthine + NAD+ + H2O <=> Xanthine + NADH + H+ (R01768, EC 1.17.1.4). Catalysed by xanthine dehydrogenase small subunit: xdhA (C6Y53_15890); xanthine dehydrogenase large subunit: xdhB (C6Y53_15885).
7) Xanthine <=> Urate. Xanthine + NAD+ + H2O <=> Urate + NADH + H+ (R02103, EC 1.17.1.4). Catalysed by xanthine dehydrogenase small subunit: xdhA; xanthine dehydrogenase large subunit: xdhB.

## Reaction sequence 17
1) L-Glutamate <=> N-Acetyl-L-glutamate. Acetyl-CoA + L-Glutamate <=> CoA + N-Acetyl-L-glutamate (R00259, EC 2.3.1.1). Catalysed by glutamate N-acetyltransferase / amino-acid N-acetyltransferase: argJ (C6Y53_09330).
2) N-Acetyl-L-glutamate <=> N-Acetyl-L-glutamate 5-phosphate. ATP + N-Acetyl-L-glutamate <=> ADP + N-Acetyl-L-glutamate 5-phosphate (R02649, EC 2.7.2.8). Catalysed by acetylglutamate kinase: argB (C6Y53_11930).
3) N-Acetyl-L-glutamate 5-phosphate <=> N-Acetyl-L-glutamate 5-semialdehyde. N-Acetyl-L-glutamate 5-semialdehyde + Orthophosphate + NADP+ <=> N-Acetyl-L-glutamate 5-phosphate + NADPH + H+ (R03443, EC 1.2.1.38). Catalysed by N-acetyl-gamma-glutamyl-phosphate reductase: C6Y53_15825.
4) N-Acetyl-L-glutamate 5-semialdehyde <=> N-Acetylornithine. N-Acetylornithine + 2-Oxoglutarate <=> N-Acetyl-L-glutamate 5-semialdehyde + L-Glutamate (R02283, EC 2.6.1.11). Catalysed by acetylornithine/N-succinyldiaminopimelate aminotransferase: C6Y53_14215.
5) N-Acetylornithine <=> L-Ornithine. N-Acetylornithine + L-Glutamate <=> L-Ornithine + N-Acetyl-L-glutamate (R02282, EC 2.3.1.35). Catalysed by glutamate N-acetyltransferase / amino-acid N-acetyltransferase: argJ.

## Reaction sequence 18
1) IMP <=> Xanthosine 5'-phosphate. IMP + NAD+ + H2O <=> Xanthosine 5'-phosphate + NADH + H+ (R01130, EC 1.1.1.205). Catalysed by IMP dehydrogenase: guaB (C6Y53_17035).
2) Xanthosine 5'-phosphate <=> GMP. ATP + Xanthosine 5'-phosphate + Ammonia <=> AMP + Diphosphate + GMP (R01230, EC 6.3.5.2). Catalysed by GMP synthase (glutamine-hydrolysing): C6Y53_01570, guaA (C6Y53_18195). Alternatively: ATP + Xanthosine 5'-phosphate + L-Glutamine + H2O <=> AMP + Diphosphate + GMP + L-Glutamate (R01231, EC 6.3.5.2). Catalysed by GMP synthase (glutamine-hydrolysing): C6Y53_01570, guaA.
3) GMP <=> GDP. ATP + GMP <=> ADP + GDP (R00332, EC 2.7.4.8). Catalysed by guanylate kinase: C6Y53_01090.
4) GDP <=> GTP. ATP + GDP <=> ADP + GTP (R00330, EC 2.7.4.6). Catalysed by nucleoside-diphosphate kinase: C6Y53_17895.

## Reaction sequence 19
1) UMP <=> UDP. ATP + UMP <=> ADP + UDP (R00158, EC 2.7.4.22). Catalysed by uridylate kinase: C6Y53_16610.
2) UDP <=> UTP. ATP + UDP <=> ADP + UTP (R00156, EC 2.7.4.6). Catalysed by nucleoside-diphosphate kinase: C6Y53_17895.
3) UTP <=> CTP. ATP + UTP + Ammonia <=> ADP + Orthophosphate + CTP (R00571, EC 6.3.4.2). Catalysed by CTP synthase: C6Y53_01385. Alternatively: ATP + UTP + L-Glutamine + H2O <=> ADP + Orthophosphate + CTP + L-Glutamate (R00573, EC 6.3.4.2). Catalysed by CTP synthase: C6Y53_01385.
4) CTP <=> CDP. ATP + CDP <=> ADP + CTP (R00570, EC 2.7.4.6). Catalysed by nucleoside-diphosphate kinase: C6Y53_17895.

## Reaction sequence 20
1) L-Histidine <=> Urocanate. L-Histidine <=> Urocanate + Ammonia (R01168, EC 4.3.1.3). Catalysed by histidine ammonia-lyase: hutH (C6Y53_02890).
2) Urocanate <=> 4-Imidazolone-5-propanoate. 4-Imidazolone-5-propanoate <=> Urocanate + H2O (R02914, EC 4.2.1.49). Catalysed by urocanate hydratase: C6Y53_02880.
3) 4-Imidazolone-5-propanoate <=> N-Formimino-L-glutamate. 4-Imidazolone-5-propanoate + H2O <=> N-Formimino-L-glutamate (R02288, EC 3.5.2.7). Catalysed by imidazolonepropionase: C6Y53_02895.
4) N-Formimino-L-glutamate <=> N-Formyl-L-glutamate. N-Formimino-L-glutamate + H2O <=> N-Formyl-L-glutamate + Ammonia (R02286, EC 3.5.3.13). Catalysed by formimidoylglutamate deiminase: C6Y53_02900.
5) N-Formyl-L-glutamate <=> L-Glutamate. N-Formyl-L-glutamate + H2O <=> Formate + L-Glutamate (R00525, EC 3.5.1.68). Catalysed by N-formylglutamate deformylase: hutG (C6Y53_02885).

## Reaction sequence 21
1) D-Fructose 6-phosphate + D-Glyceraldehyde 3-phosphate <=> D-Erythrose 4-phosphate + D-Xylulose 5-phosphate (R01067, EC 2.2.1.1). Catalysed by transketolase: C6Y53_11210, C6Y53_11215, C6Y53_11615, C6Y53_11620, tkt (C6Y53_15025).
2) D-Erythrose 4-phosphate + D-Fructose 6-phosphate <=> Sedoheptulose 7-phosphate + D-Glyceraldehyde 3-phosphate. Sedoheptulose 7-phosphate + D-Glyceraldehyde 3-phosphate <=> D-Erythrose 4-phosphate + D-Fructose 6-phosphate (R08575, EC 2.2.1.2). Catalysed by transaldolase: fsa (C6Y53_15620).
3) Sedoheptulose 7-phosphate + D-Glyceraldehyde 3-phosphate <=> D-Ribose 5-phosphate + D-Xylulose 5-phosphate (R01641, EC 2.2.1.1). Catalysed by transketolase: C6Y53_11210, C6Y53_11215, C6Y53_11615, C6Y53_11620, tkt.
4) D-Xylulose 5-phosphate <=> D-Ribulose 5-phosphate. D-Ribulose 5-phosphate <=> D-Xylulose 5-phosphate (R01529, EC 5.1.3.1). Catalysed by ribulose-phosphate 3-epimerase: rpe (C6Y53_08095).
5) D-Ribulose 5-phosphate <=> D-Ribose 5-phosphate. D-Ribose 5-phosphate <=> D-Ribulose 5-phosphate (R01056, EC 5.3.1.6). Catalysed by ribose 5-phosphate isomerase A: rpiA (C6Y53_04105).

## Reaction sequence 22
1) Pantothenate <=> D-4'-Phosphopantothenate. ATP + Pantothenate <=> ADP + D-4'-Phosphopantothenate (R03018, EC 2.7.1.33). Catalysed by type III pantothenate kinase: C6Y53_05385.
2) D-4'-Phosphopantothenate <=> (R)-4'-Phosphopantothenoyl-L-cysteine. CTP + D-4'-Phosphopantothenate + L-Cysteine <=> CMP + Diphosphate + (R)-4'-Phosphopantothenoyl-L-cysteine (R04231, EC 6.3.2.5). Catalysed by phosphopantothenoylcysteine decarboxylase / phosphopantothenate---cysteine ligase: coaBC (C6Y53_07915).
3) (R)-4'-Phosphopantothenoyl-L-cysteine <=> Pantetheine 4'-phosphate. (R)-4'-Phosphopantothenoyl-L-cysteine <=> Pantetheine 4'-phosphate + CO2 (R03269, EC 4.1.1.36). Catalysed by phosphopantothenoylcysteine decarboxylase / phosphopantothenate---cysteine ligase: coaBC.
4) Pantetheine 4'-phosphate <=> Dephospho-CoA. ATP + Pantetheine 4'-phosphate <=> Diphosphate + Dephospho-CoA (R03035, EC 2.7.7.3). Catalysed by pantetheine-phosphate adenylyltransferase: coaD (C6Y53_16125).
5) Dephospho-CoA <=> CoA. ATP + Dephospho-CoA <=> ADP + CoA (R00130, EC 2.7.1.24). Catalysed by dephospho-CoA kinase: C6Y53_09095.

## Reaction sequence 23
1) D-Galactonate <=> 2-Dehydro-3-deoxy-D-galactonate. D-Galactonate <=> 2-Dehydro-3-deoxy-D-galactonate + H2O (R03033, EC 4.2.1.6). Catalysed by galactonate dehydratase: C6Y53_10755.
2) 2-Dehydro-3-deoxy-D-galactonate <=> 2-Dehydro-3-deoxy-6-phospho-D-galactonate. ATP + 2-Dehydro-3-deoxy-D-galactonate <=> ADP + 2-Dehydro-3-deoxy-6-phospho-D-galactonate (R03387, EC 2.7.1.58). Catalysed by 2-dehydro-3-deoxygalactonokinase: C6Y53_15460.
3) 2-Dehydro-3-deoxy-6-phospho-D-galactonate <=> D-Glyceraldehyde 3-phosphate. 2-Dehydro-3-deoxy-6-phospho-D-galactonate <=> Pyruvate + D-Glyceraldehyde 3-phosphate (R01064, EC 4.1.2.21). Catalysed by 2-dehydro-3-deoxyphosphogalactonate aldolase: C6Y53_15455.
4) D-Glyceraldehyde 3-phosphate <=> 3-Phospho-D-glyceroyl phosphate. Reaction R01061 (gap, C6Y53_15530), as in step 5 of reaction sequence 11.
5) 3-Phospho-D-glyceroyl phosphate <=> 3-Phospho-D-glycerate. Reaction R01512 (C6Y53_13890), as in step 4 of reaction sequence 11.

## Reaction sequence 24
1) GTP <=> (8S)-3',8-Cyclo-7,8-dihydroguanosine 5'-triphosphate. GTP + S-Adenosyl-L-methionine + Reduced acceptor <=> (8S)-3',8-Cyclo-7,8-dihydroguanosine 5'-triphosphate + 5'-Deoxyadenosine + L-Methionine + Acceptor (R09394, EC 4.1.99.22). Catalysed by GTP 3',8-cyclase: moaA (C6Y53_05555).
2) (8S)-3',8-Cyclo-7,8-dihydroguanosine 5'-triphosphate <=> Precursor Z. (8S)-3',8-Cyclo-7,8-dihydroguanosine 5'-triphosphate + H2O <=> Precursor Z + Diphosphate (R11372, EC 4.6.1.17). Catalysed by cyclic pyranopterin monophosphate synthase: moaC (C6Y53_17100).
3) Precursor Z <=> Molybdopterin. Precursor Z + 2 Thiocarboxy-[sulfur-carrier protein] <=> Molybdopterin + 2 Sulfur-carrier protein (R09395, EC 2.8.1.12). Catalysed by molybdopterin synthase catalytic subunit: C6Y53_12035.
4) Molybdopterin <=> Adenylated molybdopterin. ATP + Molybdopterin <=> Diphosphate + Adenylated molybdopterin (R09726, EC 2.7.7.75). Catalysed by molybdopterin adenylyltransferase: moaB (C6Y53_12180).
5) Adenylated molybdopterin <=> Molybdoenzyme molybdenum cofactor. Adenylated molybdopterin + Molybdate <=> Molybdoenzyme molybdenum cofactor + AMP + H2O (R09735, EC 2.10.1.1). Catalysed by molybdopterin molybdotransferase: C6Y53_12275, C6Y53_17095.

## Reaction sequence 25
1) IMP <=> N6-(1,2-Dicarboxyethyl)-AMP. GTP + IMP + L-Aspartate <=> GDP + Orthophosphate + N6-(1,2-Dicarboxyethyl)-AMP (R01135, EC 6.3.4.4). Catalysed by adenylosuccinate synthase: C6Y53_04135.
2) N6-(1,2-Dicarboxyethyl)-AMP <=> AMP. N6-(1,2-Dicarboxyethyl)-AMP <=> Fumarate + AMP (R01083, EC 4.3.2.2). Catalysed by adenylosuccinate lyase: C6Y53_17020.
3) AMP <=> ADP. ATP + AMP <=> 2 ADP (R00127, EC 2.7.4.3). Catalysed by adenylate kinase: C6Y53_10455, C6Y53_16500.
4) ADP <=> ATP. ATP + NDP <=> ADP + Nucleoside triphosphate (R00331, EC 2.7.4.6). Catalysed by nucleoside-diphosphate kinase: C6Y53_17895.

## Reaction sequence 26
1) Tetrahydrofolate <=> 5,10-Methylenetetrahydrofolate. 5,10-Methylenetetrahydrofolate + Glycine + H2O <=> Tetrahydrofolate + L-Serine (R00945, EC 2.1.2.1). Catalysed by glycine hydroxymethyltransferase: C6Y53_12375, C6Y53_14300.
2) 5,10-Methylenetetrahydrofolate <=> 5,10-Methenyltetrahydrofolate. 5,10-Methylenetetrahydrofolate + NADP+ <=> 5,10-Methenyltetrahydrofolate + NADPH (R01220, EC 1.5.1.5). Catalysed by methylenetetrahydrofolate dehydrogenase (NADP+) / methenyltetrahydrofolate cyclohydrolase: folD (C6Y53_03165).
3) 5,10-Methenyltetrahydrofolate <=> 10-Formyltetrahydrofolate. 5,10-Methenyltetrahydrofolate + H2O <=> 10-Formyltetrahydrofolate + H+ (R01655, EC 3.5.4.9). Catalysed by methylenetetrahydrofolate dehydrogenase (NADP+) / methenyltetrahydrofolate cyclohydrolase: folD.
4) 10-Formyltetrahydrofolate <=> Tetrahydrofolate. Tetrahydrofolate + Formate + ATP <=> ADP + Orthophosphate + 10-Formyltetrahydrofolate (R00943, EC 6.3.4.3). Catalysed by formate--tetrahydrofolate ligase: C6Y53_03175.

## Reaction sequence 27
1) beta-D-Glucose 6-phosphate <=> D-Glucono-1,5-lactone 6-phosphate. beta-D-Glucose 6-phosphate + NADP+ <=> D-Glucono-1,5-lactone 6-phosphate + NADPH + H+ (R02736, EC 1.1.1.363, 1.1.1.49). Catalysed by glucose-6-phosphate 1-dehydrogenase: zwf (C6Y53_01205).
2) D-Glucono-1,5-lactone 6-phosphate <=> 6-Phospho-D-gluconate. D-Glucono-1,5-lactone 6-phosphate + H2O <=> 6-Phospho-D-gluconate (R02035, EC 3.1.1.31). Catalysed by 6-phosphogluconolactonase: pgl (C6Y53_01200).
3) 6-Phospho-D-gluconate <=> 2-Dehydro-3-deoxy-6-phospho-D-gluconate. 6-Phospho-D-gluconate <=> 2-Dehydro-3-deoxy-6-phospho-D-gluconate + H2O (R02036, EC 4.2.1.12). Catalysed by phosphogluconate dehydratase: C6Y53_10680.
4) 2-Dehydro-3-deoxy-6-phospho-D-gluconate <=> D-Glyceraldehyde 3-phosphate + Pyruvate (R05605, EC 4.1.2.14). Catalysed by 2-dehydro-3-deoxyphosphogluconate aldolase / (4S)-4-hydroxy-2-oxoglutarate aldolase: eda (C6Y53_10675).

## Reaction sequence 28
1) Glycine + Lipoylprotein <=> [Protein]-S8-aminomethyldihydrolipoyllysine + CO2 (R03425, EC 1.4.4.2). Catalysed by glycine cleavage system P protein (glycine dehydrogenase): gcvP (C6Y53_15555).
2) [Protein]-S8-aminomethyldihydrolipoyllysine + Tetrahydrofolate <=> Dihydrolipoylprotein + 5,10-Methylenetetrahydrofolate + Ammonia (R04125, EC 2.1.2.10). Catalysed by glycine cleavage system T protein (aminomethyltransferase): gcvT (C6Y53_15545).
3) Dihydrolipoylprotein <=> Lipoylprotein. Dihydrolipoylprotein + NAD+ <=> Lipoylprotein + NADH + H+ (R03815, EC 1.8.1.4). Catalysed by dihydrolipoyl dehydrogenase: lpdA.

The pathway described above: Metabolic pathways - Pukyongiella litopenaei
KEGG pathway thas01100
